Propanoate metabolism in Fusobacterium gonidiaformans ATCC 25563
Subsystem of AGORA2 Fusobacterium gonidiaformans ATCC 25563, a genome-scale metabolic model of Fusobacterium gonidiaformans ATCC 25563, version 2.01. It holds 3 reactions and 3 genes.

1. 2-Oxobutanoate formate lyase, EC 2.3.1.54
   2-Oxobutanoate + CoA -> Formate + Propanoyl-CoA  (cytosol)
   Genes: 469615.3.peg.813

2. Phosphate acetyltransferase, EC 2.3.1.8
   phosphate + Propanoyl-CoA -> CoA + Propanoyl phosphate  (cytosol)
   Genes: 469615.3.peg.146

3. Propionate kinase, EC 2.7.2.1
   ADP + Propanoyl phosphate <-> ATP + Propionate  (cytosol)
   Genes: 469615.3.peg.147